# Cardiolipin Biosynthesis CL(18:0/22:5(7Z,10Z,13Z,16Z,19Z)/22:5(7Z,10Z,13Z,16Z,19Z)/16:0) (SMP0078564, PW079580)

Organism: Bos taurus
Category: Metabolic

## Summary
Cardiolipin (CL) is an important component of the inner mitochondrial membrane where it constitutes about 20% of the total lipid composition. It is essential for the optimal function of numerous enzymes that are involved in mitochondrial energy metabolism. (Wikipedia) Cardiolipin biosynthesis occurs mainly in the mitochondria, but there also exists an alternative synthesis route for CDP-diacylglycerol that takes place in the endoplasmic reticulum. This second route may supplement this pathway. All membrane-localized enzymes are coloured dark green in the image. First, dihydroxyacetone phosphate (or glycerone phosphate) from glycolysis is used by the cytosolic enzyme glycerol-3-phosphate dehydrogenase [NAD(+)] to synthesize sn-glycerol 3-phosphate. Second, the mitochondrial outer membrane enzyme glycerol-3-phosphate acyltransferase esterifies an acyl-group to the sn-1 position of sn-glycerol 3-phosphate to form 1-acyl-sn-glycerol 3-phosphate (lysophosphatidic acid or LPA). Third, the enzyme 1-acyl-sn-glycerol-3-phosphate acyltransferase converts LPA into phosphatidic acid (PA or 1,2-diacyl-sn-glycerol 3-phosphate) by esterifying an acyl-group to the sn-2 position of the glycerol backbone. PA is then transferred to the inner mitochondrial membrane to continue cardiolipin synthesis. Fourth, magnesium-dependent phosphatidate cytidylyltransferase catalyzes the conversion of PA into CDP-diacylglycerol. Fifth, CDP-diacylglycerol--glycerol-3-phosphate 3-phosphatidyltransferase synthesizes phosphatidylglycerophosphate (PGP). Sixth, phosphatidylglycerophosphatase and protein-tyrosine phosphatase dephosphorylates PGP to form phosphatidylglycerol (PG). Last, cardiolipin synthase catalyzes the synthesis of cardiolipin by transferring a phosphatidyl group from a second CDP-diacylglycerol to PG. It requires a divalent metal cation cofactor.

## Steps
1. NADH + Dihydroxyacetone phosphate + Hydrogen Ion => NAD + Glycerol 3-phosphate; enzyme: Glycerol-3-phosphate dehydrogenase [NAD(+)], cytoplasmic (GPD1)
2. Stearoyl-CoA + Glycerol 3-phosphate => Coenzyme A + LPA(18:0/0:0); enzyme: Dihydroxyacetone phosphate acyltransferase (GNPAT)
3. Clupanodonoyl-CoA + LPA(18:0/0:0) => Coenzyme A + PA(18:0/22:5(7Z,10Z,13Z,16Z,19Z)); enzyme: 1-acyl-sn-glycerol-3-phosphate acyltransferase delta (AGPAT4)
4. Transport: PA(18:0/22:5(7Z,10Z,13Z,16Z,19Z)) [Mitochondrial Outer Membrane] => PA(18:0/22:5(7Z,10Z,13Z,16Z,19Z)) [Mitochondrial Inner Membrane]
5. PA(18:0/22:5(7Z,10Z,13Z,16Z,19Z)) + Cytidine triphosphate => CDP-DG(18:0/22:5(7Z,10Z,13Z,16Z,19Z)) + Pyrophosphate; enzyme: Phosphatidate cytidylyltransferase 2 (CDS2); EC 2.7.7.41
6. CDP-DG(18:0/22:5(7Z,10Z,13Z,16Z,19Z)) + Glycerol 3-phosphate => Cytidine monophosphate + PGP(18:0/22:5(7Z,10Z,13Z,16Z,19Z)); enzyme: CDP-diacylglycerol--glycerol-3-phosphate 3-phosphatidyltransferase, mitochondrial (PGS1); EC 2.7.8.5
7. Water + PGP(18:0/22:5(7Z,10Z,13Z,16Z,19Z)) => PG(18:0/22:5(7Z,10Z,13Z,16Z,19Z)) + Phosphate; enzyme: Protein tyrosine phosphatase, mitochondrial 1 (PTPMT1)
8. PG(18:0/22:5(7Z,10Z,13Z,16Z,19Z)) + CDP-DG(22:5(7Z,10Z,13Z,16Z,19Z)/16:0) => Cytidine monophosphate + CL(18:0/22:5(7Z,10Z,13Z,16Z,19Z)/22:5(7Z,10Z,13Z,16Z,19Z)/16:0); enzyme: CRLS1 protein (CRLS1)

## Linked pathways
Glycolysis via Dihydroxyacetone phosphate

## Proteins
Glycerol-3-phosphate dehydrogenase [NAD(+)], cytoplasmic (GPD1, Q5EA88); Phosphatidate cytidylyltransferase 2 (CDS2, A0JNC1); Dihydroxyacetone phosphate acyltransferase (GNPAT, A4IF87); CDP-diacylglycerol--glycerol-3-phosphate 3-phosphatidyltransferase, mitochondrial (PGS1, Q2KJ28); CRLS1 protein (CRLS1, A5PJS7); Protein tyrosine phosphatase, mitochondrial 1 (PTPMT1, Q2NKZ7); 1-acyl-sn-glycerol-3-phosphate acyltransferase delta (AGPAT4, Q5E9R2)

## Metabolites
CDP-DG(18:0/22:5(7Z,10Z,13Z,16Z,19Z)); CDP-DG(22:5(7Z,10Z,13Z,16Z,19Z)/16:0); CL(18:0/22:5(7Z,10Z,13Z,16Z,19Z)/22:5(7Z,10Z,13Z,16Z,19Z)/16:0); Clupanodonoyl-CoA; Coenzyme A; Cytidine monophosphate; Cytidine triphosphate; Dihydroxyacetone phosphate; Glycerol 3-phosphate; Hydrogen Ion; LPA(18:0/0:0); NAD; NADH; PA(18:0/22:5(7Z,10Z,13Z,16Z,19Z)); PG(18:0/22:5(7Z,10Z,13Z,16Z,19Z)); PGP(18:0/22:5(7Z,10Z,13Z,16Z,19Z)); Phosphate; Pyrophosphate; Stearoyl-CoA; Water